# Cardiolipin Biosynthesis CL(16:1(9Z)/22:5(7Z,10Z,13Z,16Z,19Z)/20:4(5Z,8Z,11Z,14Z)/16:1(9Z)) (SMP0093338, PW094359)

Organism: Rattus norvegicus
Category: Metabolite Pathway / Metabolic

## Description
Cardiolipin (CL) is an important component of the inner mitochondrial membrane where it constitutes about 20% of the total lipid composition. It is essential for the optimal function of numerous enzymes that are involved in mitochondrial energy metabolism (Wikipedia). Cardiolipin biosynthesis occurs mainly in the mitochondria, but there also exists an alternative synthesis route for CDP-diacylglycerol that takes place in the endoplasmic reticulum. This second route may supplement this pathway. All membrane-localized enzymes are coloured dark green in the image. First, dihydroxyacetone phosphate (or glycerone phosphate) from glycolysis is used by the cytosolic enzyme glycerol-3-phosphate dehydrogenase [NAD(+)] to synthesize sn-glycerol 3-phosphate. Second, the mitochondrial outer membrane enzyme glycerol-3-phosphate acyltransferase esterifies an acyl-group to the sn-1 position of sn-glycerol 3-phosphate to form 1-acyl-sn-glycerol 3-phosphate (lysophosphatidic acid or LPA). Third, the enzyme 1-acyl-sn-glycerol-3-phosphate acyltransferase converts LPA into phosphatidic acid (PA or 1,2-diacyl-sn-glycerol 3-phosphate) by esterifying an acyl-group to the sn-2 position of the glycerol backbone. PA is then transferred to the inner mitochondrial membrane to continue cardiolipin synthesis. Fourth, magnesium-dependent phosphatidate cytidylyltransferase catalyzes the conversion of PA into CDP-diacylglycerol. Fifth, CDP-diacylglycerol--glycerol-3-phosphate 3-phosphatidyltransferase synthesizes phosphatidylglycerophosphate (PGP). Sixth, phosphatidylglycerophosphatase and protein-tyrosine phosphatase dephosphorylates PGP to form phosphatidylglycerol (PG). Last, cardiolipin synthase catalyzes the synthesis of cardiolipin by transferring a phosphatidyl group from a second CDP-diacylglycerol to PG. It requires a divalent metal cation cofactor.

## Reactions and transport
1. NADH + Dihydroxyacetone phosphate + Hydrogen Ion => NAD + Glycerol 3-phosphate; enzyme: Glycerol-3-phosphate dehydrogenase [NAD(+)], cytoplasmic (Gpd1l)
2. Palmitoleyl-CoA + Glycerol 3-phosphate => Coenzyme A + LPA(16:1(9Z)/0:0); enzyme: Glycerol-3-phosphate acyltransferase 2, mitochondrial (Gpat2)
3. Clupanodonoyl-CoA + LPA(16:1(9Z)/0:0) => Coenzyme A + PA(16:1(9Z)/22:5(7Z,10Z,13Z,16Z,19Z)); enzyme: 1-acylglycerol-3-phosphate O-acyltransferase 1
4. Transport: PA(16:1(9Z)/22:5(7Z,10Z,13Z,16Z,19Z)) [Mitochondrial Outer Membrane] => PA(16:1(9Z)/22:5(7Z,10Z,13Z,16Z,19Z)) [Mitochondrial Inner Membrane]
5. PA(16:1(9Z)/22:5(7Z,10Z,13Z,16Z,19Z)) + Cytidine triphosphate => Pyrophosphate + CDP-DG(16:1(9Z)/22:5(7Z,10Z,13Z,16Z,19Z)); enzyme: Phosphatidate cytidylyltransferase (Cds2); EC 2.7.7.41
6. Glycerol 3-phosphate + CDP-DG(16:1(9Z)/22:5(7Z,10Z,13Z,16Z,19Z)) => Cytidine monophosphate + PGP(16:1(9Z)/22:5(7Z,10Z,13Z,16Z,19Z)); enzyme: CDP-diacylglycerol--glycerol-3-phosphate 3-phosphatidyltransferase (Pgs1); EC 2.7.8.5
7. PGP(16:1(9Z)/22:5(7Z,10Z,13Z,16Z,19Z)) + Water => PG(16:1(9Z)/22:5(7Z,10Z,13Z,16Z,19Z)) + Phosphate; enzyme: Phosphatidylglycerophosphatase and protein-tyrosine phosphatase 1 (Ptpmt1)
8. PG(16:1(9Z)/22:5(7Z,10Z,13Z,16Z,19Z)) + CDP-DG(20:4(5Z,8Z,11Z,14Z)/16:1(9Z)) => Cytidine monophosphate + CL(16:1(9Z)/22:5(7Z,10Z,13Z,16Z,19Z)/20:4(5Z,8Z,11Z,14Z)/16:1(9Z)); enzyme: Cardiolipin synthase (CMP-forming) (Crls1)

## Linked pathways
Glycolysis via Dihydroxyacetone phosphate

## Proteins
Phosphatidate cytidylyltransferase (Cds2, G3V8W2); Phosphatidylglycerophosphatase and protein-tyrosine phosphatase 1 (Ptpmt1, G3V7B6); CDP-diacylglycerol--glycerol-3-phosphate 3-phosphatidyltransferase (Pgs1, D4A5W8); Cardiolipin synthase (CMP-forming) (Crls1, Q5U2V5); Glycerol-3-phosphate dehydrogenase [NAD(+)] (Gpd1l, D3ZAP9); Glycerol-3-phosphate acyltransferase 2, mitochondrial (Gpat2, D3ZI76); 1-acylglycerol-3-phosphate O-acyltransferase 1

## Metabolites
CDP-DG(16:1(9Z)/22:5(7Z,10Z,13Z,16Z,19Z)); CDP-DG(20:4(5Z,8Z,11Z,14Z)/16:1(9Z)); CL(16:1(9Z)/22:5(7Z,10Z,13Z,16Z,19Z)/20:4(5Z,8Z,11Z,14Z)/16:1(9Z)); Clupanodonoyl-CoA; Coenzyme A; Cytidine monophosphate; Cytidine triphosphate; Dihydroxyacetone phosphate; Glycerol 3-phosphate; Hydrogen Ion; LPA(16:1(9Z)/0:0); NAD; NADH; PA(16:1(9Z)/22:5(7Z,10Z,13Z,16Z,19Z)); PG(16:1(9Z)/22:5(7Z,10Z,13Z,16Z,19Z)); PGP(16:1(9Z)/22:5(7Z,10Z,13Z,16Z,19Z)); Palmitoleyl-CoA; Phosphate; Pyrophosphate; Water

## References
PMID 15057822, PMID 22673903, PMID 15489334, PMID 15632090